Cardiolipin Biosynthesis CL(a-13:0/a-17:0/22:0/i-24:0) (SMP0366135)

Organism: Homo sapiens
Category: Metabolite Pathway / Metabolic

Reactions among these elements
1. Dihydroxyacetone phosphate + NADH => Glycerol 3-phosphate + NAD; enzyme: Glycerol-3-phosphate dehydrogenase [NAD(+)], cytoplasmic (GPD1)
2. Anteisotridecanoyl-CoA + Glycerol 3-phosphate => Coenzyme A + LysoPA(a-13:0/0:0); enzyme: Glycerol-3-phosphate acyltransferase (GPAM)
3. LysoPA(a-13:0/0:0) + Anteisoheptadecanoyl-CoA => PA(a-13:0/a-17:0) + Coenzyme A; enzyme: 1-Acyl-sn-glycerol-3-phosphate acyltransferase epsilon (AGPAT5)
4. Cytidine triphosphate + PA(a-13:0/a-17:0) => Pyrophosphate + CDP-DG(a-13:0/a-17:0); enzyme: Phosphatidate cytidylyltransferase 2 (CDS2)
5. CDP-DG(a-13:0/a-17:0) + Glycerol 3-phosphate => PGP(a-13:0/a-17:0) + Cytidine monophosphate; enzyme: CDP-diacylglycerol--glycerol-3-phosphate 3-phosphatidyltransferase, mitochondrial (PGS1)

Proteins
Glycerol-3-phosphate dehydrogenase [NAD(+)], cytoplasmic (GPD1, P21695); 1-Acyl-sn-glycerol-3-phosphate acyltransferase epsilon (AGPAT5, Q9NUQ2); Phosphatidate cytidylyltransferase 2 (CDS2, O95674); CDP-diacylglycerol--glycerol-3-phosphate 3-phosphatidyltransferase, mitochondrial (PGS1, Q32NB8); Phosphatidylglycerophosphatase and protein-tyrosine phosphatase 1 (PTPMT1, Q8WUK0); Cardiolipin synthase (CRLS1, Q9UJA2); Glycerol-3-phosphate acyltransferase

Genes in the diagram
GPAM

Metabolites
Anteisoheptadecanoyl-CoA; Anteisotridecanoyl-CoA; CDP-DG(a-13:0/a-17:0); Coenzyme A; Cytidine monophosphate; Cytidine triphosphate; Dihydroxyacetone phosphate; Glycerol 3-phosphate; Hydrogen Ion; LysoPA(a-13:0/0:0); NAD; NADH; PA(a-13:0/a-17:0); PG(16:0/16:0); PGP(a-13:0/a-17:0); Phosphate; Pyrophosphate; Water

Summary
Cardiolipin (CL) is an important component of the inner mitochondrial membrane where it constitutes about 20% of the total lipid composition. It is essential for the optimal function of numerous enzymes that are involved in mitochondrial energy metabolism (Wikipedia). Cardiolipin biosynthesis occurs mainly in the mitochondria, but there also exists an alternative synthesis route for CDP-diacylglycerol that takes place in the endoplasmic reticulum. This second route may supplement this pathway. All membrane-localized enzymes are coloured dark green in the image. First, dihydroxyacetone phosphate (or glycerone phosphate) from glycolysis is used by the cytosolic enzyme glycerol-3-phosphate dehydrogenase [NAD(+)] to synthesize sn-glycerol 3-phosphate. Second, the mitochondrial outer membrane enzyme glycerol-3-phosphate acyltransferase esterifies an acyl-group to the sn-1 position of sn-glycerol 3-phosphate to form 1-acyl-sn-glycerol 3-phosphate (lysophosphatidic acid or LPA). Third, the enzyme 1-acyl-sn-glycerol-3-phosphate acyltransferase converts LPA into phosphatidic acid (PA or 1,2-diacyl-sn-glycerol 3-phosphate) by esterifying an acyl-group to the sn-2 position of the glycerol backbone. PA is then transferred to the inner mitochondrial membrane to continue cardiolipin synthesis. Fourth, magnesium-dependent phosphatidate cytidylyltransferase catalyzes the conversion of PA into CDP-diacylglycerol. Fifth, CDP-diacylglycerol--glycerol-3-phosphate 3-phosphatidyltransferase synthesizes phosphatidylglycerophosphate (PGP). Sixth, phosphatidylglycerophosphatase and protein-tyrosine phosphatase dephosphorylates PGP to form phosphatidylglycerol (PG). Last, cardiolipin synthase catalyzes the synthesis of cardiolipin by transferring a phosphatidyl group from a second CDP-diacylglycerol to PG. It requires a divalent metal cation cofactor.

References
PMID 16678169, PMID 21173190, PMID 22409430, PMID 18238778, PMID 24549054, PMID 7772607, PMID 14702039, PMID 17974005